Organism: Bos taurus
Category: Metabolite Pathway / Metabolic
Propagated by homology from SMP0026651

Summary
A triglyceride (TG, triacylglycerol, TAG, or triacylglyceride) is an ester derived from glycerol and three fatty acids. Triglycerides are the main constituents of body fat in humans and other animals, as well as vegetable fat. They are also present in the blood to enable the bidirectional transference of adipose fat and blood glucose from the liver, and are a major component of human skin oils. (Wikipedia) De novo biosynthesis of triglycerides is also known as the phosphatidic acid pathway, and it is mainly associated with the liver and adipose tissue. All membrane-localized enzymes are coloured dark green in the image. First, dihydroxyacetone phosphate (or glycerone phosphate) from glycolysis is used by the cytosolic enzyme glycerol-3-phosphate dehydrogenase [NAD(+)] to synthesize sn-glycerol 3-phosphate. Second, the mitochondrial outer membrane enzyme glycerol-3-phosphate acyltransferase esterifies an acyl-group to the sn-1 position of sn-glycerol 3-phosphate to form 1-acyl-sn-glycerol 3-phosphate (lysophosphatidic acid or LPA). The next three steps are localized to the endoplasmic reticulum membrane. The enzyme 1-acyl-sn-glycerol-3-phosphate acyltransferase converts LPA into phosphatidic acid (1,2-diacyl-sn-glycerol 3-phosphate) by esterifying an acyl-group to the sn-2 position of the glycerol backbone. Next, magnesium-dependent phosphatidate phosphatase catalyzes the conversion of phosphatidic acid into diacylglycerol. Last, the enzyme diacylglycerol O-acyltransferase synthesizes triacylglycerol from diacylglycerol and a fatty acyl-CoA.

Reactions among these elements
1. Dihydroxyacetone phosphate + NADH => Glycerol 3-phosphate + NAD; enzyme: Glycerol-3-phosphate dehydrogenase [NAD(+)], cytoplasmic (GPD1)
2. Decanoyl-CoA + Glycerol 3-phosphate => Coenzyme A + LysoPA(10:0/0:0); enzyme: Glycerol-3-phosphate acyltransferase (GNPAT), glycerol-3-phosphate acyltransferase
3. LysoPA(10:0/0:0) + Eicosanoyl-CoA => Coenzyme A + PA(10:0/20:0); enzyme: 1-Acyl-sn-glycerol-3-phosphate acyltransferase (AGPAT1)
4. PA(10:0/20:0) + Water => DG(10:0/20:0/0:0) + Phosphate; enzyme: Phosphatidate phosphatase

Proteins
Glycerol-3-phosphate dehydrogenase [NAD(+)], cytoplasmic (GPD1, Q5EA88)

Metabolites
Coenzyme A; Decanoyl-CoA; DG(10:0/20:0/0:0); Dihydroxyacetone phosphate; Eicosanoyl-CoA; Glycerol 3-phosphate; Hydrogen Ion; LysoPA(10:0/0:0); NAD; NADH; PA(10:0/20:0); Phosphate; TG(10:0/20:0/16:0); Water

References
PMID 16305752, PMID 16276094, PMID 11860120, PMID 19393038, PMID 11827942, PMID 12077321

Pathway: De Novo Triacylglycerol Biosynthesis TG(10:0/20:0/16:0) (SMP0158542)